Cofactor and Prosthetic Group Biosynthesis in an organism or community that the file does not name
Subsystem of GCF_000024405.1 (allons42/eBiota), a genome-scale metabolic model of an organism or community that the file does not name. It holds 122 reactions and 91 genes.
The model file names no subsystems; reactions are grouped by the subsystem or pathway that their identifiers have in BiGG, VMH, KEGG or MetaCyc, so a group may be only a fragment of its pathway.

reaction | equation | compartment | EC | gene rule | PMID
Acyl-carrier protein synthase | Apoprotein + CoA => Acyl carrier protein + H+ + Adenosine 3',5'-bisphosphate | cytosol | 2.7.8.7 | WP_012859748.1 | -
4-amino-4-deoxychorismate synthase | Chorismate + L-Glutamine => 4-amino-4-deoxychorismate + L-Glutamate | cytosol | 2.6.1.85 | - | -
4-aminobenzoate synthase | 4-amino-4-deoxychorismate => 4-Aminobenzoate + H+ + Pyruvate | cytosol | 4.1.3.38 | WP_012862065.1 | -
1-deoxy-D-xylulose 5-phosphate synthase | Glyceraldehyde 3-phosphate + H+ + Pyruvate => CO2 + 1-deoxy-D-xylulose 5-phosphate | cytosol | 2.2.1.7 | WP_012859666.1 | -
1-deoxy-D-xylulose reductoisomerase | 1-deoxy-D-xylulose 5-phosphate + H+ + NADPH => 2-C-methyl-D-erythritol 4-phosphate + NADP+ | cytosol | 1.1.1.267 | WP_012859538.1 | -
2-C-methyl-D-erythritol 4-phosphate cytidylyltransferase | 2-C-methyl-D-erythritol 4-phosphate + CTP + H+ => 4-(cytidine 5'-diphospho)-2-C-methyl-D-erythritol + Diphosphate | cytosol | 2.7.7.60 | WP_012863070.1 | -
4-(cytidine 5'-diphospho)-2-C-methyl-D-erythritol kinase | 4-(cytidine 5'-diphospho)-2-C-methyl-D-erythritol + ATP => 2-phospho-4-(cytidine 5'-diphospho)-2-C-methyl-D-erythritol + ADP + H+ | cytosol | 2.7.1.148 | WP_012859579.1 | -
2-C-methyl-D-erythritol 2,4-cyclodiphosphate synthase | 2-phospho-4-(cytidine 5'-diphospho)-2-C-methyl-D-erythritol => 2-C-methyl-D-erythritol 2,4-cyclodiphosphate + CMP | cytosol | 4.6.1.12 | WP_012859716.1 | -
2C-methyl-D-erythritol 2,4 cyclodiphosphate dehydratase | 2-C-methyl-D-erythritol 2,4-cyclodiphosphate + NADH => 1-hydroxy-2-methyl-2-(E)-butenyl 4-diphosphate + H2O + NAD+ | cytosol | - | WP_012860203.1 or WP_012860518.1 | -
1-hydroxy-2-methyl-2-(E)-butenyl 4-diphosphate reductase (dmpp) | H+ + 1-hydroxy-2-methyl-2-(E)-butenyl 4-diphosphate + NADH => Dimethylallyl diphosphate + H2O + NAD+ | cytosol | 1.17.1.2 | WP_049769041.1 | -
Dimethylallyltranstransferase | Dimethylallyl diphosphate + Isopentenyl diphosphate => Geranyl diphosphate + Diphosphate | cytosol | 2.5.1.1 | WP_012861886.1 | -
Geranyltranstransferase | Geranyl diphosphate + Isopentenyl diphosphate => Farnesyl diphosphate + Diphosphate | cytosol | 2.5.1.10 | WP_012861886.1 | -
Octaprenyl pyrophosphate synthase | Farnesyl diphosphate + 5 Isopentenyl diphosphate => All-trans-Octaprenyl diphosphate + 5 Diphosphate | cytosol | 2.5.1.90 | - | -
1,4-dihydroxy-2-naphthoate octaprenyltransferase | 1,4-Dihydroxy-2-naphthoate + All-trans-Octaprenyl diphosphate => 2-Demethylmenaquinone 8 + CO2 + H+ + Diphosphate | cytosol | - | - | -
S-adenosylmethione:2-demethylmenaquinone methyltransferase | 2-Demethylmenaquinone 8 + S-Adenosyl-L-methionine => S-Adenosyl-L-homocysteine + H+ + Menaquinone 8 | cytosol | - | WP_012861319.1 | -
L-aspartate oxidase | L-Aspartate + Menaquinone 8 => H+ + Iminoaspartate + Menaquinol 8 | cytosol | - | - | -
Quinolinate synthase | Dihydroxyacetone phosphate + Iminoaspartate => 2 H2O + Phosphate + Quinolinate | cytosol | 2.5.1.72 | - | -
Nicotinate-nucleotide diphosphorylase (carboxylating) | 2 H+ + 5-Phospho-alpha-D-ribose 1-diphosphate + Quinolinate => CO2 + Nicotinate D-ribonucleotide + Diphosphate | cytosol | 2.4.2.19 | WP_012862686.1 | -
Hydroxybenzoate octaprenyltransferase | 4-Hydroxybenzoate + All-trans-Octaprenyl diphosphate => 3-Octaprenyl-4-hydroxybenzoate + Diphosphate | cytosol | 2.5.1.39 | - | -
Octaprenyl-hydroxybenzoate decarboxylase | 3-Octaprenyl-4-hydroxybenzoate + H+ => 2-Octaprenylphenol + CO2 | cytosol | 4.1.1.98 | - | -
2-Octaprenylphenol hydroxylase | 2-Octaprenylphenol + 0.5 O2 => 2-Octaprenyl-6-hydroxyphenol | cytosol | - | WP_012861517.1 | -
Undecaprenyl diphosphate synthase | Farnesyl diphosphate + 8 Isopentenyl diphosphate => 8 Diphosphate + Undecaprenyl diphosphate | cytosol | 2.5.1, 2.5.1.31, 2.5.1. | WP_012859540.1 | -
1-hydroxy-2-methyl-2-(E)-butenyl 4-diphosphate reductase (ipdp) | H+ + 1-hydroxy-2-methyl-2-(E)-butenyl 4-diphosphate + NADH => H2O + Isopentenyl diphosphate + NAD+ | cytosol | 1.17.1.2 | WP_049769041.1 | -
2C-methyl-D-erythritol 2,4 cyclodiphosphate dehydratase | 2-C-methyl-D-erythritol 2,4-cyclodiphosphate + 2 Flavodoxin reduced + H+ => 2 Flavodoxin semi oxidized + 1-hydroxy-2-methyl-2-(E)-butenyl 4-diphosphate + H2O | cytosol | - | WP_012862952.1 | -
Thiazole phosphate synthesis | ATP + L-Cysteine + 1-deoxy-D-xylulose 5-phosphate + L-Tyrosine => 4-Methyl-5-(2-phosphoethyl)-thiazole + L-Alanine + AMP + CO2 + H+ + H2O + Diphosphate + 4-Hydroxy-benzyl alcohol | cytosol | - | WP_012860181.1 or WP_012861062.1 or WP_041310132.1 or (WP_012860199.1 and WP_012861698.1) | -
Thiamine-phosphate diphosphorylase | 2-Methyl-4-amino-5-hydroxymethylpyrimidine diphosphate + 4-Methyl-5-(2-phosphoethyl)-thiazole + H+ => Diphosphate + Thiamin monophosphate | cytosol | 2.5.1.3 | WP_012860617.1 or WP_049768970.1 | -
Thiamine-phosphate kinase | ATP + Thiamin monophosphate => ADP + Thiamine diphosphate | cytosol | 2.7.4.16 | - | -
Acidphosphatase | 2 H2O + Thiamine diphosphate => H+ + 2 Phosphate + Thiamin | cytosol | 3.1.3.2 | - | -
Thiamine kinase | ATP + Thiamin => ADP + H+ + Thiamin monophosphate | cytosol | 2.7.1.89 | WP_012859512.1 | -
Dihydrofolate synthase | ATP + Dihydropteroate + L-Glutamate => ADP + 7,8-Dihydrofolate + H+ + Phosphate | cytosol | 6.3.2.17 | WP_086015025.1 | -
Dihydrofolate reductase | 7,8-Dihydrofolate + H+ + NADPH <=> NADP+ + 5,6,7,8-Tetrahydrofolate | cytosol | 1.5.1.3 | WP_012861065.1 | -
Glutamyl-tRNA synthetase | ATP + L-Glutamate + TRNA (Glu) => AMP + L-Glutamyl-tRNA(Glu) + Diphosphate | cytosol | 6.1.1.24 | WP_012862777.1 | -
Glutamyl-tRNA reductase | L-Glutamyl-tRNA(Glu) + H+ + NADPH => L-Glutamate 1-semialdehyde + NADP+ + TRNA (Glu) | cytosol | 1.2.1.70 | WP_012860485.1 | -
Glutamate-1-semialdehyde aminotransferase | L-Glutamate 1-semialdehyde <=> 5-Amino-4-oxopentanoate | cytosol | 5.4.3.8 | WP_012860488.1 | -
Porphobilinogen synthase | 2 5-Amino-4-oxopentanoate => H+ + 2 H2O + Porphobilinogen | cytosol | 4.2.1.24 | WP_012860491.1 | -
Hydroxymethylbilane synthase | H2O + 4 Porphobilinogen => Hydroxymethylbilane + 4 Ammonium | cytosol | 4.3.1.8 | WP_041310441.1 | -
Uroporphyrinogen-III synthase | Hydroxymethylbilane => H2O + Uroporphyrinogen III | cytosol | 4.2.1.75 | WP_012860487.1 | -
Uroporphyrinogen methyltransferase | 2 S-Adenosyl-L-methionine + Uroporphyrinogen III => 2 S-Adenosyl-L-homocysteine + Dihydrosirohydrochlorin + H+ | cytosol | 2.1.1.107 | WP_012860487.1 | -
Sirohydrochlorin dehydrogenase (NAD) | Dihydrosirohydrochlorin + NAD+ => H+ + NADH + Sirohydrochlorin | cytosol | 1.3.1.76 | WP_012861748.1 | -
Sirohydrochlorin ferrochelatase | Fe2+ + Sirohydrochlorin => 3 H+ + Siroheme | cytosol | 4.99.1.4 | WP_012861748.1 | -
Uroporphyrinogen decarboxylase (uroporphyrinogen III) | 4 H+ + Uroporphyrinogen III => 4 CO2 + Coproporphyrinogen III | cytosol | 4.1.1.37 | - | -
Coproporphyrinogen oxidase (O2 required) | Coproporphyrinogen III + 2 H+ + O2 => 2 CO2 + 2 H2O + Protoporphyrinogen IX | cytosol | 1.3.3.3 | WP_012862742.1 or WP_012863492.1 | -
Protoporphyrinogen oxidase (aerobic) | 1.5 O2 + Protoporphyrinogen IX => 3 H2O + Protoporphyrin | cytosol | 1.3.3.4 | WP_012861895.1 | -
Ferrochelatase | Fe2+ + Protoporphyrin => 2 H+ + Protoheme | cytosol | 4.99.1.1 | - | -
S-adenosylmethione:2-demthylmenaquinole methyltransferase (menaquinone 8) | 2-Demethylmenaquinol 8 + S-Adenosyl-L-methionine => S-Adenosyl-L-homocysteine + H+ + Menaquinol 8 | cytosol | 2.1.1.163 | WP_012861319.1 | -
Biotin synthase | Dethiobiotin + 2 Sulfur <=> Biotin + Hydrogen sulfide | cytosol | 2.8.1.6 | WP_012860564.1 | -
Chorismate pyruvate lyase | Chorismate => 4-Hydroxybenzoate + Pyruvate | cytosol | 4.1.3.40 | WP_012862725.1 | -
Cyclic pyranopterin monophosphate synthase | GTP + H2O => Cyclic pyranopterin monophosphate + Diphosphate | cytosol | 4.1.99.18 | WP_012862698.1 or (WP_012861137.1 and WP_012861145.1) or (WP_012861145.1 and WP_012862698.1) | -
Molybdopterin synthase | Cyclic pyranopterin monophosphate + Cu2+ + 2 MoaD Protein with thiocarboxylate => 5 H+ + 2 MoaD Protein with carboxylate + Molybdopterin | cytosol | - | WP_012861132.1 and WP_012861144.1 | -
Molybdopterin synthase sulfurylase | ATP + H+ + MoaD Protein with carboxylate => MoaD Protein with bound AMP + Diphosphate | cytosol | - | WP_012861133.1 | -
MoaD sulfuration (nadh, assumed) | IscS with bound sulfur + MoaD Protein with bound AMP + NADH => AMP + IscS sulfur acceptor protein + MoaD Protein with thiocarboxylate + NAD+ | cytosol | - | WP_012860181.1 or (WP_012860181.1 and WP_012861132.1) or (WP_012860563.1 and WP_012861132.1) | -
ISC Cysteine desulfuration | L-Cysteine + IscS sulfur acceptor protein => L-Alanine + IscS with bound sulfur | cytosol | - | WP_012860181.1 or WP_012860563.1 | -
ISC [2Fe-2S] regeneration | [2Fe-1S] desulfurated iron-sulfur cluster + IscS with bound sulfur + IscU scaffold protein => 4 H+ + IscS sulfur acceptor protein + IscU with bound [2Fe-2S] cluster | cytosol | - | WP_012860181.1 or WP_012860563.1 or (WP_012859753.1 and WP_012860181.1) | -
ISC [2Fe-2S] Synthesis II | FADH2 + 2 Fe2+ + 2 IscS with bound sulfur + IscU with bound [2Fe-2S] cluster => FAD + 6 H+ + 2 IscS sulfur acceptor protein + IscU with two bound [2Fe-2S] clusters | cytosol | - | WP_012860181.1 or WP_012860563.1 or (WP_012859753.1 and WP_012860181.1) | -
ISC [4Fe-4S] Reduction | FADH2 + 2 H+ + IscU with two bound [2Fe-2S] clusters => FAD + IscU with bound [4Fe-4S] cluster | cytosol | - | WP_012859753.1 or WP_012860181.1 or WP_012860563.1 | -
ISC [4Fe-4S] Transfer | 4 H+ + IscU with bound [4Fe-4S] cluster => [4Fe-4S] iron-sulfur cluster + IscU scaffold protein | cytosol | - | WP_012859753.1 or WP_012860181.1 or WP_012860563.1 | -
Lipoate synthase | [4Fe-4S] iron-sulfur cluster + 2 S-Adenosyl-L-methionine + H+ + NAD+ + Octanoate (protein bound) => [2Fe-2S] iron-sulfur cluster + 2 5'-Deoxyadenosine + 2 Fe2+ + Lipoate (protein bound) + 2 L-Methionine + NADH | cytosol | - | - | -
Biotin synthase | [2Fe-2S] iron-sulfur cluster + S-Adenosyl-L-methionine + Dethiobiotin => [2Fe-1S] desulfurated iron-sulfur cluster + Biotin + 5'-Deoxyadenosine + H+ + L-Methionine | cytosol | - | - | -
SUF [2Fe-2S] regeneration | [2Fe-1S] desulfurated iron-sulfur cluster + ATP + H2O + SufBCD scaffold complex + SufSE with bound sulfur => ADP + 5 H+ + Phosphate + SufBCD with bound [2Fe-2S] cluster + SufSE sulfur acceptor complex | cytosol | - | (WP_012859749.1 and WP_012859751.1) or (WP_012859749.1 and WP_012859751.1 and WP_012859752.1) or (WP_012859749.1 and WP_012859751.1 and WP_211205118.1) or (WP_012859749.1 and WP_012859752.1 and WP_211205118.1) or (WP_012859749.1 and WP_012859751.1 and WP_012859752.1 and WP_211205118.1) | -
SUF [2Fe-2S] Synthesis II | ATP + FADH2 + 2 Fe2+ + H2O + SufBCD with bound [2Fe-2S] cluster + 2 SufSE with bound sulfur => ADP + FAD + 7 H+ + Phosphate + SufBCD with two bound [2Fe-2S] clusters + 2 SufSE sulfur acceptor complex | cytosol | - | (WP_012859749.1 and WP_012859751.1) or (WP_012859749.1 and WP_012859751.1 and WP_012859752.1) or (WP_012859749.1 and WP_012859751.1 and WP_211205118.1) or (WP_012859749.1 and WP_012859752.1 and WP_211205118.1) or (WP_012859749.1 and WP_012859751.1 and WP_012859752.1 and WP_211205118.1) | -
SUF [4Fe-4S] Reduction | FADH2 + 2 H+ + SufBCD with two bound [2Fe-2S] clusters => FAD + SufBCD with bound [4Fe-4S] cluster | cytosol | - | (WP_012859749.1 and WP_012859751.1) or (WP_012859749.1 and WP_211205118.1) or (WP_012859749.1 and WP_012859751.1 and WP_211205118.1) | -
SUF [4Fe-4S] Transfer | 4 H+ + SufBCD with bound [4Fe-4S] cluster => [4Fe-4S] iron-sulfur cluster + SufBCD scaffold complex | cytosol | - | (WP_012859749.1 and WP_211205118.1) or (WP_012859749.1 and WP_012859751.1 and WP_211205118.1) | -
SUF Cysteine desulfuration | L-Cysteine + SufSE sulfur acceptor complex => L-Alanine + SufSE with bound sulfur | cytosol | - | WP_012859752.1 | -
SUF [2Fe-2S] Transfer | 4 H+ + SufBCD with bound [2Fe-2S] cluster => [2Fe-2S] iron-sulfur cluster + SufBCD scaffold complex | cytosol | - | (WP_012859749.1 and WP_211205118.1) or (WP_012859749.1 and WP_012859751.1 and WP_211205118.1) | -
5'-deoxyadenosine nuclosidase | 5'-Deoxyadenosine + H2O => 5'-deoxyribose + Adenine | cytosol | - | - | -
ISC [2Fe-2S] Transfer | 4 H+ + IscU with bound [2Fe-2S] cluster => [2Fe-2S] iron-sulfur cluster + IscU scaffold protein | cytosol | - | WP_012859753.1 or WP_012860181.1 or WP_012860563.1 | -
Molybdopterin adenylyltransferase | ATP + H+ + Molybdopterin => Adenylated molybdopterin + Diphosphate | cytosol | 2.7.7.75 | WP_012861141.1 | -
Bis-molybdenum cofactor synthase | Molybdenum cofactor + Adenylated molybdopterin => AMP + Bis-molybdenum cofactor + Cu2+ | cytosol | - | WP_012861129.1 or WP_012861130.1 | -
Bis-molybdopterin guanine dinucleotide synthase (single GDP) | Bis-molybdenum cofactor + GTP + H+ => Bis-molybdopterin mono-guanine dinucleotide + Diphosphate | cytosol | - | WP_012863521.1 | -
Bis-molybdopterin guanine dinucleotide synthase | Bis-molybdopterin mono-guanine dinucleotide + GTP + H+ => Bis-molybdopterin guanine dinucleotide + Diphosphate | cytosol | - | WP_012863521.1 | -
Molybdenum cofactor synthase | 2 H+ + Molybdate + Adenylated molybdopterin => AMP + Cu2+ + H2O + Molybdenum cofactor | cytosol | - | WP_012861129.1 or WP_012861130.1 | -
3,4-Dihydroxy-2-butanone-4-phosphate synthase | D-Ribulose 5-phosphate => 3,4-dihydroxy-2-butanone 4-phosphate + Formate + H+ | cytosol | 4.1.99.12 | WP_012862217.1 | -
Riboflavin synthase | 4-(1-D-Ribitylamino)-5-aminouracil + 3,4-dihydroxy-2-butanone 4-phosphate => 6,7-Dimethyl-8-(1-D-ribityl)lumazine + 2 H2O + Phosphate | cytosol | 2.5.1.78 | WP_012862220.1 or (WP_012862218.1 and WP_012862220.1) | -
Riboflavin synthase | 2 6,7-Dimethyl-8-(1-D-ribityl)lumazine => 4-(1-D-Ribitylamino)-5-aminouracil + Riboflavin | cytosol | 2.5.1.9 | WP_012862218.1 or WP_012862220.1 or (WP_012862218.1 and WP_012862220.1) | -
Riboflavin kinase | ATP + Riboflavin => ADP + FMN + H+ | cytosol | 2.7.1.26 | WP_012861714.1 or WP_115388788.1 | -
FMN adenylyltransferase | ATP + FMN + H+ => FAD + Diphosphate | cytosol | 2.7.7.2 | WP_115388788.1 | -
FMN reductase | FMN + H+ + NADH => Reduced FMN + NAD+ | cytosol | 1.5.1.42 | WP_012860987.1 | -
1,4-dihydroxy-2-napthoyl-CoA synthase | H+ + O-Succinylbenzoyl-CoA => 1,4-dihydroxy-2-napthoyl-CoA + H2O | cytosol | - | - | -
1,4-dihydroxy-2-napthoyl-CoA thioesterase | 1,4-dihydroxy-2-napthoyl-CoA + H2O => CoA + 1,4-Dihydroxy-2-naphthoate + H+ | cytosol | - | WP_012861498.1 | -
GDP diphosphokinase | ATP + GDP => AMP + H+ + Guanosine 3',5'-bis(diphosphate) | cytosol | 2.7.6.5 | WP_012860650.1 | -
Guanosine-3',5'-bis(diphosphate) 3'-diphosphatase | H2O + Guanosine 3',5'-bis(diphosphate) => GDP + Diphosphate | cytosol | 3.1.7.2 | - | -
GTP cyclohydrolase I | GTP + H2O => 2-Amino-4-hydroxy-6-(erythro-1,2,3-trihydroxypropyl)dihydropteridine triphosphate + Formate + H+ | cytosol | 3.5.4.16 | WP_012861330.1 | -
Dihydroneopterin triphosphate pyrophosphatase | 2-Amino-4-hydroxy-6-(erythro-1,2,3-trihydroxypropyl)dihydropteridine triphosphate + H2O => Dihydroneopterin monophosphate + H+ + Diphosphate | cytosol | 3.6.1.67 | WP_012861000.1 or WP_041310107.1 | -
Dihydroneopterin monophosphate dephosphorylase | Dihydroneopterin monophosphate + H2O => Dihydroneopterin + Phosphate | cytosol | 3.6.1.- | WP_012861000.1 | -
GTP cyclohydrolase II (25drapp) | GTP + 3 H2O => 2,5-Diamino-6-(ribosylamino)-4-(3H)-pyrimidinone 5'-phosphate + Formate + 2 H+ + Diphosphate | cytosol | 3.5.4.25 | WP_012862217.1 | -
Diaminohydroxyphosphoribosylaminopryrimidine deaminase (25drapp) | 2,5-Diamino-6-(ribosylamino)-4-(3H)-pyrimidinone 5'-phosphate + H+ + H2O => 5-Amino-6-(5'-phosphoribosylamino)uracil + Ammonium | cytosol | 3.5.4.26 | WP_041310861.1 | -
5-amino-6-(5-phosphoribosylamino)uracil reductase | 5-Amino-6-(5'-phosphoribosylamino)uracil + H+ + NADPH => 5-Amino-6-(5'-phosphoribitylamino)uracil + NADP+ | cytosol | 1.1.1.193 | WP_041310861.1 | -
Pyrimidine phosphatase | 5-Amino-6-(5'-phosphoribitylamino)uracil + H2O => 4-(1-D-Ribitylamino)-5-aminouracil + Phosphate | cytosol | 3.1.3.- | - | -
GTP diphosphokinase | ATP + GTP => AMP + Guanosine 3'-diphosphate 5'-triphosphate + H+ | cytosol | 2.7.6.5 | WP_012860650.1 | -
Guanosine-5'-triphosphate,3'-diphosphate diphosphatase | Guanosine 3'-diphosphate 5'-triphosphate + H2O => H+ + Phosphate + Guanosine 3',5'-bis(diphosphate) | cytosol | 3.6.1.40 | WP_012861655.1 | -
Hydroxyethylthiazole kinase | 4-Methyl-5-(2-hydroxyethyl)-thiazole + ATP => 4-Methyl-5-(2-phosphoethyl)-thiazole + ADP + H+ | cytosol | 2.7.1.50 | WP_012860618.1 | -
Hydroxymethylpyrimidine kinase (ATP) | 4-Amino-5-hydroxymethyl-2-methylpyrimidine + ATP => 4-Amino-2-methyl-5-phosphomethylpyrimidine + ADP + H+ | cytosol | 2.7.1.49 | WP_012860617.1 or WP_012861736.1 | -
Phosphomethylpyrimidine kinase | 4-Amino-2-methyl-5-phosphomethylpyrimidine + ATP => 2-Methyl-4-amino-5-hydroxymethylpyrimidine diphosphate + ADP | cytosol | 2.7.4.7 | WP_012860617.1 or WP_012861736.1 | -
2-Methyl-4-amino-5-hydroxymethylpyrimidine diphosphatase | 2-Methyl-4-amino-5-hydroxymethylpyrimidine diphosphate + H2O => 4-Amino-2-methyl-5-phosphomethylpyrimidine + H+ + Phosphate | cytosol | - | WP_012859877.1 | -
3-methyl-2-oxobutanoate hydroxymethyltransferase | 3-Methyl-2-oxobutanoate + H2O + 5,10-Methylenetetrahydrofolate => 2-Dehydropantoate + 5,6,7,8-Tetrahydrofolate | cytosol | 2.1.2.11 | - | -
2-dehydropantoate 2-reductase | 2-Dehydropantoate + H+ + NADPH => NADP+ + (R)-Pantoate | cytosol | 1.1.1.169 | WP_012859601.1 | -
Pantothenate synthase | Beta-Alanine + ATP + (R)-Pantoate => AMP + H+ + (R)-Pantothenate + Diphosphate | cytosol | 6.3.2.1 | - | -
Pantothenate kinase | ATP + (R)-Pantothenate => D-4'-Phosphopantothenate + ADP + H+ | cytosol | 2.7.1.33 | WP_012862154.1 or WP_012862979.1 | -
Phosphopantothenate-cysteine ligase | D-4'-Phosphopantothenate + CTP + L-Cysteine => N-((R)-4-Phosphopantothenoyl)-L-cysteine + CMP + H+ + Diphosphate | cytosol | 6.3.2.5 | WP_012861983.1 | -
Phosphopantothenoylcysteine decarboxylase | N-((R)-4-Phosphopantothenoyl)-L-cysteine + H+ => CO2 + Pantetheine 4'-phosphate | cytosol | 4.1.1.36 | WP_012861983.1 | -
Pantetheine-phosphate adenylyltransferase | ATP + H+ + Pantetheine 4'-phosphate => Dephospho-CoA + Diphosphate | cytosol | 2.7.7.3 | WP_012861906.1 | -
Dephospho-CoA kinase | ATP + Dephospho-CoA => ADP + CoA + H+ | cytosol | 2.7.1.24 | WP_012859696.1 | -
NAD diphosphatase | H2O + NAD+ => AMP + 2 H+ + NMN | cytosol | 3.6.1.9 | WP_012860061.1 | -
Nicotinamide-nucleotide adenylyltransferase | ATP + H+ + NMN => NAD+ + Diphosphate | cytosol | 2.7.7.18 | WP_012861479.1 or WP_012862557.1 | -
NAD kinase | ATP + NAD+ => ADP + H+ + NADP+ | cytosol | 2.7.1.23 | WP_012862146.1 | -
NAD synthase (nh3) | ATP + Deamino-NAD+ + Ammonium => AMP + H+ + NAD+ + Diphosphate | cytosol | 6.3.1.5 | WP_012859731.1 | -
Nicotinamidase | H2O + Nicotinamide => Nicotinate + Ammonium | cytosol | 3.5.1.19 | WP_012862060.1 or WP_012862442.1 | -
Octanoate non-lipoylated apo domain ligase | ATP + H+ + Octanoate (n-C8:0) => AMP + Octanoate (protein bound) + Diphosphate | cytosol | - | WP_012863184.1 | -
Erythronate 4-phosphate (4per) dehydrogenase | 4-Phospho-D-erythronate + NAD+ <=> H+ + NADH + 2-Oxo-3-hydroxy-4-phosphobutanoate | cytosol | 1.1.1.290 | WP_012860409.1 | -
Ribosylnicotinamide kinase | ATP + N Ribosylnicotinamide C11H15N2O5 => ADP + H+ + NMN | cytosol | 2.7.1.22 | WP_012862557.1 or WP_012863196.1 | -
4-Hydroxy-L-threonine kinase | 4-Hydroxy-L-threonine + ATP => ADP + H+ + O-Phospho-4-hydroxy-L-threonine | cytosol | 2.7.1 | - | -
4-Hydroxy-L-threonine synthase | H2O + O-Phospho-4-hydroxy-L-threonine => 4-Hydroxy-L-threonine + Phosphate | cytosol | 4.2.3.1 | WP_012861716.1 | -
D-alanine transaminase | D-Alanine + Pyridoxal 5'-phosphate => Pyridoxamine 5'-phosphate + Pyruvate | cytosol | - | - | -
Pyridoxamine 5'-phosphate oxidase | H2O + O2 + Pyridoxamine 5'-phosphate => Hydrogen peroxide + Ammonium + Pyridoxal 5'-phosphate | cytosol | 1.4.3.5 | WP_041311068.1 | -
Pyridoxal 5-phosphate phosphatase | H2O + Pyridoxal 5'-phosphate => Phosphate + Pyridoxal | cytosol | 3.1.3.74 | WP_012859877.1 or WP_012860021.1 or WP_012862213.1 | -
Pyridoxal kinase | ATP + Pyridoxal => ADP + H+ + Pyridoxal 5'-phosphate | cytosol | 2.7.1.35 | - | -
Formaldehyde dehydrogenase | Hydroxymethylglutathione + NAD+ <=> S-Formylglutathione + H+ + NADH | cytosol | 1.1.1, 1.1.1.284 | - | -
S-Formylglutathione hydralase | S-Formylglutathione + H2O => Formate + Reduced glutathione + H+ | cytosol | 3.1.2.12 | WP_012861436.1 | -
Formaldehyde glutathione ligase (spontaneous) | Formaldehyde + Reduced glutathione <=> Hydroxymethylglutathione | cytosol | 4.4.1.22 | none (spontaneous) | -
Pyridoxine 5'-phosphate oxidase | O2 + Pyridoxine 5'-phosphate => Hydrogen peroxide + Pyridoxal 5'-phosphate | cytosol | 1.4.3.5 | WP_041311068.1 | -
Pyridoxine 5-phosphate phosphatase | H2O + Pyridoxine 5'-phosphate => Phosphate + Pyridoxine | cytosol | 3.1.3.74 | WP_012860021.1 | -
Pyridoxine kinase | ATP + Pyridoxine => ADP + H+ + Pyridoxine 5'-phosphate | cytosol | 2.7.1.35 | - | -

Genes: WP_012859877.1, WP_012861716.1, WP_012859748.1, WP_012862065.1, WP_012861319.1, WP_041310861.1, WP_012861129.1, WP_012861130.1, WP_012863521.1, WP_012860564.1, WP_012859579.1, WP_012862725.1, WP_012862698.1, WP_012861137.1, WP_012861145.1, WP_012862742.1, WP_012863492.1, WP_012862217.1, WP_012861065.1, WP_086015025.1, WP_012861498.1, WP_012861886.1, WP_049769041.1, WP_012861000.1, WP_041310107.1, WP_012859696.1, WP_012859601.1, WP_012859538.1, WP_012859666.1, WP_115388788.1, WP_012860987.1, WP_012860488.1, WP_012860650.1, WP_012860485.1, WP_012862777.1, WP_012861330.1, WP_012861655.1, WP_012860618.1, WP_041310441.1, WP_012860617.1, WP_012861736.1, WP_012860181.1, WP_012860563.1, WP_012859753.1, WP_012860203.1, WP_012860518.1, WP_012862952.1, WP_012859716.1, WP_012863070.1, WP_012861132.1, WP_012861141.1, WP_012861144.1, WP_012861133.1, WP_012860061.1, WP_012862146.1, WP_012859731.1, WP_012861479.1, WP_012862557.1, WP_012862060.1, WP_012862442.1, WP_012862686.1, WP_012863184.1, WP_012861517.1, WP_041311068.1, WP_012860021.1, WP_012860409.1, WP_012862154.1, WP_012862979.1, WP_012860491.1, WP_012861983.1, WP_012861895.1, WP_012861906.1, WP_012862213.1, WP_012861714.1, WP_012862220.1, WP_012862218.1, WP_012863196.1, WP_012859749.1, WP_012859751.1, WP_012859752.1, WP_211205118.1, WP_012861436.1, WP_012861748.1, WP_012861062.1, WP_041310132.1, WP_012860199.1, WP_012861698.1, WP_012859512.1, WP_049768970.1, WP_012859540.1, WP_012860487.1